One subsystem of KBase model GCF_000013425.1, a genome-scale metabolic model of Staphylococcus aureus subsp. aureus NCTC 8325: 19 reactions and 17 genes.
The model file names no subsystems; reactions are grouped by the subsystem or pathway that their identifiers have in BiGG, VMH, KEGG or MetaCyc, so a group may be only a fragment of its pathway.

- ATP + Shikimate <=> ADP + H+ + 3-phosphoshikimate in the cytosol. ATP:shikimate 3-phosphotransferase (EC 2.7.1.71), encoded by SAOUHSC_01635.
- Phosphoenolpyruvate + 3-phosphoshikimate <=> Phosphate + 5-O--1-Carboxyvinyl-3-phosphoshikimate in the cytosol. Phosphoenolpyruvate:3-phosphoshikimate 5-O-(1-carboxyvinyl)-transferase (EC 2.5.1.19), encoded by SAOUHSC_01481.
- 5-O--1-Carboxyvinyl-3-phosphoshikimate => Phosphate + Chorismate in the cytosol. 5-O-(1-Carboxyvinyl)-3-phosphoshikimate phosphate-lyase (chorismate-forming) (EC 4.2.3.5), encoded by SAOUHSC_01483.
- L-Glutamine + Chorismate => Pyruvate + L-Glutamate + H+ + Anthranilate in the cytosol. Chorismate pyruvate-lyase (amino-accepting) (EC 4.1.3.27), encoded by SAOUHSC_01366 and SAOUHSC_01367.
- Anthranilate + PRPP => PPi + H+ + N-5-phosphoribosyl-anthranilate in the cytosol. N-(5-Phospho-D-ribosyl)anthranilate:pyrophosphate phosphoribosyl-transferase (EC 2.4.2.18), encoded by trpD [SAOUHSC_01368].
- N-5-phosphoribosyl-anthranilate <=> 1-(2-carboxyphenylamino)-1-deoxyribulose 5-phosphate in the cytosol. N-(5-Phospho-beta-D-ribosyl)anthranilate ketol-isomerase (EC 5.3.1.24), encoded by SAOUHSC_01370.
- H+ + 1-(2-carboxyphenylamino)-1-deoxyribulose 5-phosphate => H2O + CO2 + Indoleglycerol phosphate in the cytosol. 1-(2-Carboxyphenylamino)-1-deoxy-D-ribulose-5-phosphate carboxy-lyase(cyclizing) (EC 4.1.1.48), encoded by trpC [SAOUHSC_01369].
- Indoleglycerol phosphate <=> Glyceraldehyde3-phosphate + indol in the cytosol. (1S,2R)-1-C-(indol-3-yl)glycerol 3-phosphate D-glyceraldehyde-3-phosphate-lyase (EC 4.1.2.8, 4.2.1.20), encoded by SAOUHSC_01371 and trpA [SAOUHSC_01372].
- L-Serine + indol => H2O + L-Tryptophan in the cytosol. L-serine hydro-lyase (adding indole; L-tryptophan-forming) (EC 4.2.1.122, 4.2.1.20), encoded by SAOUHSC_01371 and trpA [SAOUHSC_01372].
- NH3 + Chorismate => H2O + Pyruvate + H+ + Anthranilate in the cytosol. chorismate pyruvate-lyase (amino-accepting; anthranilate-forming) (EC 4.1.3.27), encoded by SAOUHSC_01367 and SAOUHSC_01366.
- Chorismate => Prephenate in the cytosol. Chorismate pyruvatemutase (EC 5.4.99.5), no gene assigned.
- NAD + Prephenate => NADH + CO2 + p-hydroxyphenylpyruvate in the cytosol. Prephenate:NAD+ oxidoreductase(decarboxylating) (EC 1.3.1.12), encoded by SAOUHSC_01364.
- NADP + Prephenate => NADPH + CO2 + p-hydroxyphenylpyruvate in the cytosol. Prephenate:NADP+ oxidoreductase(decarboxylating) (EC 1.3.1.13), encoded by SAOUHSC_01364.
- H+ + Prephenate => H2O + CO2 + Phenylpyruvate in the cytosol. prephenate hydro-lyase (decarboxylating; phenylpyruvate-forming) (EC 4.2.1.51, 4.2.1.91), encoded by SAOUHSC_02135.
- Oxaloacetate + Pretyrosine <=> L-Aspartate + Prephenate in the cytosol. L-arogenate:2-oxoglutarate aminotransferase (EC 2.6.1.57, 2.6.1.78), encoded by SAOUHSC_00733.
- NADP + Shikimate <=> NADPH + H+ + 3-Dehydroshikimate in the cytosol. Shikimate:NADP+ 3-oxidoreductase (EC 1.1.1.25, 1.1.1.282), encoded by SAOUHSC_01699.
- H2O + Phosphoenolpyruvate + D-Erythrose4-phosphate => Phosphate + DAHP in the cytosol. Phosphoenolpyruvate:D-erythrose-4-phosphate C-(1-carboxyvinyl)transferase (phosphate hydrolysing, 2-carboxy-2-oxoethyl-forming) (EC 2.5.1.54, 4.1.2.15), encoded by SAOUHSC_01852.
- DAHP => Phosphate + 5-Dehydroquinate in the cytosol. 2-Dehydro-3-deoxy-D-arabino-heptonate 7-phosphate phosphate-lyase (cyclyzing) (EC 4.2.3.4), encoded by aroB [SAOUHSC_01482].
- 5-Dehydroquinate => H2O + 3-Dehydroshikimate in the cytosol. 3-Dehydroquinate hydro-lyase (EC 4.2.1.10), encoded by SAOUHSC_00832.

Subsystem: Phenylalanine, tyrosine and tryptophan biosynthesis